draft (petemeng/metagenomics-best-practices): Folate Metabolism
Organism: an organism or community that the file does not name
4 reactions and 2 genes.
The model file names no subsystems; reactions are grouped by the subsystem or pathway that their identifiers have in BiGG, VMH, KEGG or MetaCyc, so a group may be only a fragment of its pathway.

- ATP + Formate + 5,6,7,8-Tetrahydrofolate => 10-Formyltetrahydrofolate + ADP + Phosphate in the cytosol. Formate-tetrahydrofolate ligase (EC 6.3.4.3), no gene assigned. Rhea 20221, 20222; KEGG R00943; MetaNetX MNXR99672.
- Glycine + NAD+ + 5,6,7,8-Tetrahydrofolate => CO2 + 5,10-Methylenetetrahydrofolate + NADH + Ammonium in the cytosol. Glycine Cleavage System (EC 1.4.4.2, 1.8.1.4, 2.1.2.10), encoded by SGB_010__k141_4887_44. Rhea 27758, 27759; KEGG R01221; MetaNetX MNXR100330.
- 5-Formyltetrahydrofolate + ATP => ADP + 5,10-Methenyltetrahydrofolate + Phosphate in the cytosol. 5 formethyltetrahydrofolate cyclo ligase (EC 6.3.3.2), no gene assigned. Rhea 10488, 10489; KEGG R02301; MetaNetX MNXR99668.
- H2O + 5,10-Methenyltetrahydrofolate => 5-Formyltetrahydrofolate + H+ in the cytosol. Tetrahydrofolate aminomethyltransferase (EC 2.1.2.10), encoded by SGB_010__k141_19177_120. Rhea 34767, 34768; KEGG R02300; MetaNetX MNXR99614.